Reactions with no subsystem in an organism or community that the file does not name
Subsystem of NT5072 (franciscozorrilla/melanie_screen_GEMs), a genome-scale metabolic model of an organism or community that the file does not name. It holds 15 reactions and 10 genes.

1. NAD(P)H-flavin oxidoreductase, EC 1.5.1.39
   Reduced FMN + NADP+ → FMN + H+ + NADPH  (cytosol)
   Genes: NZ_JVGP01000037_1_142

2. Flavodoxin reductase (NADPH), EC 1.19.1.1, 1.19.1.
   H+ + NADPH + Flavodoxin (oxidized) - obsolete → NADP+ + Flavodoxin (reduced) - obsolete  (cytosol)
   Genes: NZ_JVGP01000016_1_40

3. Glutaredoxin reductase, EC 1.8.4.2
   Glutaredoxin (oxidized) + 2 Reduced glutathione → Glutaredoxin (reduced) + Oxidized glutathione  (cytosol)

4. SCYSSL
   2 Reduced glutathione + S-Sulfo-L-cysteine ⇌ L-Cysteine + Oxidized glutathione + H+ + Sulfite  (cytosol)

5. O succinylhomoserine lyase  L cysteine
   L-Cysteine + O-Succinyl-L-homoserine → H+ + Succinate + L Cystathionine  (cytosol)
   Genes: NZ_JVGP01000033_1_137

6. Cystathionine b lyase
   H2O + L Cystathionine → L-Homocysteine + Ammonium + Pyruvate  (cytosol)

7. Pyruvate synthase
   CoA + Pyruvate + Ferredoxin (oxidized form 4:2) ⇌ Acetyl-CoA + CO2 + H+ + Ferredoxin (reduced form 4:2)  (cytosol)

8. Hydroxymethylglutaryl CoA synthase (ir), EC 2.3.3.10
   Acetoacetyl-CoA + Acetyl-CoA + H2O → CoA + H+ + Hydroxymethylglutaryl CoA C27H39N7O20P3S  (cytosol)
   Genes: NZ_JVGP01000008_1_3

9. Hydroxymethylglutaryl CoA reductase (ir), EC 1.1.1.34
   2 H+ + 2 NADPH + Hydroxymethylglutaryl CoA C27H39N7O20P3S → CoA + 2 NADP+ + R Mevalonate  (cytosol)
   Genes: NZ_JVGP01000008_1_2

10. Biomass reaction
   0.000215957 10-Formyltetrahydrofolate + 0.497466 L-Alanine + 0.000215957 S-Adenosyl-L-methionine + 0.286451 L-Arginine + 0.233442 L-Asparagine + 0.233442 L-Aspartate + 52.4155 ATP + 0.00504062 Calcium + 0.00504062 Chloride + 0.000557809 CoA + 9.68419e-05 Co2+ + 0.129292 CTP + 0.000686609 Cu2+ + 0.0886878 L-Cysteine + 0.0253397 DATP + 0.0261638 DCTP + 0.0261638 DGTP + 0.0253397 DTTP + 0.000215957 FAD + 0.00650293 Fe2+ + 0.00756142 Fe3+ + 0.254849 L-Glutamine + 0.254849 L-Glutamate + 0.59329 Glycine + 0.208303 GTP + 47.0666 H2O + 0.0917461 L-Histidine + 0.281354 L-Isoleucine + 0.189029 Potassium + 0.436303 L-Leucine + 0.332324 L-Lysine + 0.148832 L-Methionine + 0.00840103 Magnesium + 0.000215957 5,10-Methylenetetrahydrofolate + 0.000669178 Mn2+ + 9.68419e-05 Menaquinol 8 + 0.00177318 NAD+ + 0.000432883 NADP+ + 0.179414 L-Phenylalanine + 0.214074 L-Proline + 0.000215957 Pyridoxal 5'-phosphate + 0.000215957 Riboflavin + 0.208977 L-Serine + 0.004201 Sulfate + 0.000215957 5,6,7,8-Tetrahydrofolate + 0.000215957 Thiamine diphosphate + 0.245675 L-Threonine + 0.0550478 L-Tryptophan + 0.133541 L-Tyrosine + 0.0968419 Undecaprenyl-diphospho-N-acetylmuramoyl-(N-acetylglucosamine)-L-ala-D-glu-meso-2,6-diaminopimeloyl-D-ala-D-ala + 0.139553 UTP + 0.409798 L-Valine + 0.000330231 Zinc → 52.2462 ADP + 52.2462 H+ + 52.242 Phosphate + 0.749462 Diphosphate  (cytosol)

11. Glutathione peroxidase
   Oxidized glutathione + 2 H2O ⇌ 2 Reduced glutathione + Hydrogen peroxide  (extracellular space)
   Genes: NZ_JVGP01000013_1_216

12. IMP cyclohydrolase, EC 3.5.4.10
   5-Formamido-1-(5-phospho-D-ribosyl)imidazole-4-carboxamide → H2O + IMP  (cytosol)
   Genes: NZ_JVGP01000035_1_17

13. Acetohydroxy acid isomeroreductase, EC 1.1.1.86
   (S)-2-Acetolactate + H+ + NADPH → (R)-2,3-Dihydroxy-3-methylbutanoate + NADP+  (cytosol)
   Genes: NZ_JVGP01000025_1_21

14. Nicotinate phosphoribosyltransferase
   Nicotinate D-ribonucleotide + Diphosphate ⇌ H+ + Nicotinate + 5-Phospho-alpha-D-ribose 1-diphosphate  (cytosol)
   Genes: NZ_JVGP01000036_1_56

15. Phosphoglycerate mutase, EC 5.4.2.12
   3-Phospho-D-glycerate ⇌ D-Glycerate 2-phosphate  (cytosol)
   Genes: NZ_JVGP01000013_1_276

Genes: NZ_JVGP01000037_1_142, NZ_JVGP01000016_1_40, NZ_JVGP01000013_1_216, NZ_JVGP01000008_1_2, NZ_JVGP01000008_1_3, NZ_JVGP01000035_1_17, NZ_JVGP01000025_1_21, NZ_JVGP01000036_1_56, NZ_JVGP01000013_1_276, NZ_JVGP01000033_1_137